One subsystem of . (ModelSEED/MicrobiomeNotebooks), a genome-scale metabolic model of Bacteroides thetaiotaomicron: 9 reactions and 8 genes.
The model file names no subsystems; reactions are grouped by the subsystem or pathway that their identifiers have in BiGG, VMH, KEGG or MetaCyc, so a group may be only a fragment of its pathway.

1. sn-Glycero-3-phosphocholine glycerophosphohydrolase, EC 3.1.4.2, 3.1.4.46
   H2O + Glycerophosphocholine → H+ + Glycerol-3-phosphate + Choline  (cytosol)
   Genes: DOAHDM_05345 or DOAHDM_13440 or DOAHDM_13445 or DOAHDM_13795 or DOAHDM_14830 or DOAHDM_16060 or DOAHDM_16600

2. sn-Glycerol-3-phosphate:NADP+ 2-oxidoreductase, EC 1.1.1.94
   NADP + Glycerol-3-phosphate ⇌ NADPH + H+ + Glycerone-phosphate  (cytosol)
   Genes: DOAHDM_24920

3. sn-Glycerol-3-phosphate:NAD+ 2-oxidoreductase, EC 1.1.1.8, 1.1.1.94
   NAD + Glycerol-3-phosphate ⇌ NADH + H+ + Glycerone-phosphate  (cytosol)
   Genes: DOAHDM_24920

4. Geranylgeranyl diphosphate:sn-glyceryl phosphate geranylgeranyltransferase, EC 2.5.1.41
   Glycerol-3-phosphate + Geranylgeranyl diphosphate → sn-3-O-(Geranylgeranyl)glycerol 1-phosphate + PPi  (cytosol)

5. Geranylgeranyl diphosphate:sn-3-O-(geranylgeranyl)glycerol 1-phosphate geranylgeranyltransferase, EC 2.5.1.42
   Geranylgeranyl diphosphate + sn-3-O-(Geranylgeranyl)glycerol 1-phosphate → 2,3-Bis-O-(geranylgeranyl)glycerol 1-phosphate + PPi + H+  (cytosol)

6. CTP:2,3-bis-O-(geranylgeranyl)-sn-glycerol-1-phosphatecytidylyltransferase, EC 2.7.7.67
   CTP + 2,3-Bis-O-(geranylgeranyl)glycerol 1-phosphate → PPi + CDP-2,3-bis-O-(geranylgeranyl)-sn-glycerol  (cytosol)

7. CDP-2,3-bis-O-(geranylgeranyl)-sn-glycerol:L-serine 2,3-bis-O-(geranylgeranyl)-sn-glycerol phosphotransferase, EC 2.7.8.38
   CDP-2,3-bis-O-(geranylgeranyl)-sn-glycerol + L-Serine → CMP + H+ + (2S,8S,12E,16E,20E)-2-azaniumyl-13,17,21,25-tetramethyl-5-oxido-8-{[(2E,6E,10E)-3,7,11,15-tetramethylhexadeca-2,6,10,14-tetraen-1-yl]oxy}-4,6,10-trioxa-5-phosphahexacosa-12,16,20,24-tetraen-1-oate 5-oxide  (cytosol)

8. 2,3-bis-(O-phytany)l-sn-glycerol 1-phosphate:NADP+ oxidoreductase
   8 NADPH + 8 H+ + 2,3-Bis-O-(geranylgeranyl)glycerol 1-phosphate → 8 NADP + (2S)-2,3-bis{[(3R,7R,11R)-3,7,11,15-tetramethylhexadecyl]oxy}propyl phosphate  (cytosol)

9. sn-Glycero-3-phosphoethanolamine glycerophosphohydrolase, EC 3.1.4.2, 3.1.4.46
   H2O + Glycerophosphoethanolamine → H+ + Glycerol-3-phosphate + Aminoethanol  (cytosol)
   Genes: DOAHDM_05345 or DOAHDM_13440 or DOAHDM_13445 or DOAHDM_13795 or DOAHDM_14830 or DOAHDM_16060 or DOAHDM_16600

Subsystem: Glycerophospholipid metabolism